Cardiolipin Biosynthesis CL(8:0/14:0/i-14:0/16:0) (SMP0674554)

Organism: Rattus norvegicus
Category: Metabolite Pathway / Metabolic
Propagated by homology from SMP0230368

Description
Cardiolipin (CL) is an important component of the inner mitochondrial membrane where it constitutes about 20% of the total lipid composition. It is essential for the optimal function of numerous enzymes that are involved in mitochondrial energy metabolism (Wikipedia). Cardiolipin biosynthesis occurs mainly in the mitochondria, but there also exists an alternative synthesis route for CDP-diacylglycerol that takes place in the endoplasmic reticulum. This second route may supplement this pathway. All membrane-localized enzymes are coloured dark green in the image. First, dihydroxyacetone phosphate (or glycerone phosphate) from glycolysis is used by the cytosolic enzyme glycerol-3-phosphate dehydrogenase [NAD(+)] to synthesize sn-glycerol 3-phosphate. Second, the mitochondrial outer membrane enzyme glycerol-3-phosphate acyltransferase esterifies an acyl-group to the sn-1 position of sn-glycerol 3-phosphate to form 1-acyl-sn-glycerol 3-phosphate (lysophosphatidic acid or LPA). Third, the enzyme 1-acyl-sn-glycerol-3-phosphate acyltransferase converts LPA into phosphatidic acid (PA or 1,2-diacyl-sn-glycerol 3-phosphate) by esterifying an acyl-group to the sn-2 position of the glycerol backbone. PA is then transferred to the inner mitochondrial membrane to continue cardiolipin synthesis. Fourth, magnesium-dependent phosphatidate cytidylyltransferase catalyzes the conversion of PA into CDP-diacylglycerol. Fifth, CDP-diacylglycerol--glycerol-3-phosphate 3-phosphatidyltransferase synthesizes phosphatidylglycerophosphate (PGP). Sixth, phosphatidylglycerophosphatase and protein-tyrosine phosphatase dephosphorylates PGP to form phosphatidylglycerol (PG). Last, cardiolipin synthase catalyzes the synthesis of cardiolipin by transferring a phosphatidyl group from a second CDP-diacylglycerol to PG. It requires a divalent metal cation cofactor.

References
PMID 15057822, PMID 22673903, PMID 15489334, PMID 15632090